iJB1325_HP (AgileBioFoundry/AspergillusQ4Milestone): Reactions with no subsystem (part 8 of 8)
Organism: an organism or community that the file does not name
1496 reactions and 1153 genes.

1293. 3-hydroxyacyl-CoA dehydrogenase (r2537), EC 1.1.1.35
   3-hydroxyhexanoyl-CoA + NAD+ => 3-oxohexanoyl-CoA + NADH  (peroxisome)
   Genes: 191914

1294. 3-ketoacyl-CoA thiolase (r2548), EC 2.3.1.16
   3-oxohexanoyl-CoA + CoA => Acetyl coenzyme A + Butanoyl-CoA  (peroxisome)

1295. Acyl-CoA dehydrogenase (r2568), EC 1.3.99.3
   Butanoyl-CoA + FAD => But-2-enoyl-CoA + FADH2  (peroxisome)
   Genes: 191914

1296. Enoyl-CoA hydratase (r2583), EC 4.2.1.17
   But-2-enoyl-CoA + H2O => 3-hydroxybutanoyl-CoA  (peroxisome)

1297. 3-hydroxyacyl-CoA dehydrogenase (r2539), EC 1.1.1.35
   3-hydroxybutanoyl-CoA + NAD+ => Acetoacetyl coenzyme A + NADH  (peroxisome)
   Genes: 191914

1298. Acetyl-CoA C-acetyltransferase, acetoacetyl-CoA thiolase (r2608), EC 2.3.1.9
   Acetoacetyl coenzyme A + CoA => 2 Acetyl coenzyme A  (peroxisome)

1299. Acyl-CoA dehydrogenase (r2563), EC 1.3.99.3
   Tetradecanoyl-CoA + FAD => Tetradec-2-enoyl-CoA + FADH2  (peroxisome)
   Genes: 191914

1300. Acyl-CoA dehydrogenase (r2561), EC 1.3.99.3
   Hexadecanoyl-CoA + FAD => Hexadec-2-enoyl-CoA + FADH2  (peroxisome)
   Genes: 191914

1301. Acyl-CoA dehydrogenase (r2559), EC 1.3.99.3
   Octadecanoyl-CoA + FAD => Octadec-2-enoyl-CoA + FADH2  (peroxisome)
   Genes: 191914

1302. Cdp-diacylglycerol synthetase (phosphatidate cytidylyltransferase ) (r819), EC 2.7.7.41
   Phosphatidate used for cardiolipin + CTP => Cdp-diacylglycerol used for cardiolipin + Pyrophosphate (mitochondrial)  (mitochondria)
   Genes: 181254

1303. Nitrate reductase (niaD) (r906), EC 1.7.1.3
   Nitrate + NADPH => H2O + Nitrite + NADP+  (cytoplasm)
   Genes: niaD

1304. Nitrilase (r911), EC 3.5.5.1
   3-Indoleacetonitrile + 2 H2O => Indoleacetate + Ammonia  (cytoplasm)
   Genes: 35944 or 170270 or 175987 or 52578 or 141873 or 40928 or NitAn or NitAn2

1305. Artificial reaction (m_ATP)
   ATP + H2O => ADP + Orthophosphate  (cytoplasm)

1306. D-galacturonic acid reductase (r184), EC 1.1.1.365
   D-Galacturonate + NADPH <=> L-Galactonate + NADP+  (cytoplasm)
   Genes: 1109007 or gaaA

1307. L-galactonate dehydratase (r1003), EC 4.2.1.146
   L-Galactonate => 2-Keto-3-deoxy-L-galactonate + H2O  (cytoplasm)
   Genes: 1186364

1308. D-galacturonic acid reductase (r184c), EC 1.1.1.365
   D-Galacturonate + NADH <=> L-Galactonate + NAD+  (cytoplasm)
   Genes: gaaA

1309. L-fuconate dehydratase (r1008), EC 4.2.1.68
   L-fuconic acid <=> 2-dehydro-3-deoxy-L-fuconic acid + H2O  (cytoplasm)
   Genes: 1186364

1310. L-mannonic acid dehydratase (r1009)
   L-mannonic acid <=> 2-dehydro-3-deoxy-L-mannonic acid + H2O  (cytoplasm)
   Genes: 1186364 or 1116550

1311. L-rhamnose-1-dehydrogenase (r1900), EC 1.1.1.173
   NAD+ + L-Rhamnose <=> L-rhamnono-1,4-lactone + NADH  (cytoplasm)
   Genes: 1156507

1312. L-rhamnonic acid lactonase (r1902), EC 3.1.1.65
   H2O + L-rhamnono-1,4-lactone <=> L-Rhamnonic acid  (cytoplasm)
   Genes: LRA2

1313. L-rhamnonate dehydratase (r1007), EC 4.2.1.90
   L-Rhamnonic acid <=> 2-keto-3-deoxy-L-rhamnonic acid + H2O  (cytoplasm)
   Genes: 1116550

1314. Naringinase (r1902a), EC 3.2.1.40
   Naringin <=> D-Glucose (extracellular) + Quercitrin  (extracellular)

1315. Non enzymatic reaction (NE1)
   D-Glucose (extracellular) => 0.33 alpha-D-Glucose (extracellular) + 0.67 beta-D-Glucose (extracellular)  (extracellular)

1316. Mutarotase (r2673)
   alpha-D-Glucose (extracellular) => beta-D-Glucose (extracellular)  (extracellular)
   Genes: MUT

1317. Glucose oxidase (r163a), EC 1.1.3.4
   Oxygen (extracellular) + beta-D-Glucose (extracellular) => D-Glucono-1,5-lactone (extracellular) + Hydrogen peroxide (extracellular)  (extracellular)
   Genes: 1132955 or goxAb

1318. Gluconolactonase (lactonase) (r165), EC 3.1.1.17
   D-Glucono-1,5-lactone (extracellular) + Water (extracellular) => D-Gluconate (extracellular)  (extracellular)
   Genes: 205361

1319. Spontaneous hydrolysis of the lactone (NE6e)
   D-Glucono-1,5-lactone (extracellular) + Water (extracellular) => D-Gluconate (extracellular)  (extracellular)

1320. Catalase (catR) (r256), EC 1.11.1.6
   2 Hydrogen peroxide (extracellular) => 2 Water (extracellular) + Oxygen (extracellular)  (extracellular)
   Genes: 55494 or catR

1321. Alpha-glucosidase (Maltase) (aglA/aglU) (r202), EC 3.2.1.20
   Water (extracellular) + Maltose (extracellular) => 2 alpha-D-Glucose (extracellular)  (extracellular)
   Genes: agdA

1322. Beta-galactosidase (r204a), EC 3.2.1.23
   Water (extracellular) + Lactose (extracellular) => D-Galactose (extracellular) + alpha-D-Glucose (extracellular)  (extracellular)
   Genes: lacA or 180727 or 41910

1323. Alpha-galactosidase (melibiase) (aglC) (r205a), EC 3.2.1.22
   Water (extracellular) + Melibiose (extracellular) => D-Galactose (extracellular) + alpha-D-Glucose (extracellular)  (extracellular)
   Genes: aglC or aglC or aglA or aglB or 172232 or 39180 or 185285

1324. alpha-galactosidase (r228a), EC 3.2.1.22
   Water (extracellular) + Stachyose (extracellular) => D-Galactose (extracellular) + Raffinose (extracellular)  (extracellular)
   Genes: suc1 or aglC or aglA or aglB or 39180

1325. alpha-galactosidase (r229a), EC 3.2.1.22
   Water (extracellular) + Raffinose (extracellular) => D-Galactose (extracellular) + Sucrose (extracellular)  (extracellular)
   Genes: aglC or suc1 or aglA or aglB or 39180

1326. Invertase (r230a), EC 3.2.1.26
   Water (extracellular) + Sucrose (extracellular) => D-Fructose (extracellular) + alpha-D-Glucose (extracellular)  (extracellular)
   Genes: suc1 or inuE

1327. beta-glucosidase (r1002c), EC 3.2.1.21
   Cellobiose (extracellular) + Water (extracellular) => 2 D-Glucose (extracellular)  (extracellular)
   Genes: bglA or 213437

1328. tannin acyl hydrolase (tannase) (r1222), EC 3.1.1.20
   10 Water (extracellular) + Tannic acid (extracellular) => 10 Gallic acid + alpha-D-Glucose (extracellular)  (extracellular)
   Genes: 35636 or 35388 or 172914 or 44518 or 175881 or 189231 or 50972 or 178324 or 38960 or 131509 or 45118 or bglA or Tannase or Tannase

1329. Chitinase (Endochitinase) (r215), EC 3.2.1.52, 3.2.1.14
   Chitin + Water (extracellular) => N-Acetyl-D-glucosamine  (extracellular)
   Genes: 170148 or cfcA or 196559 or cfcI or 190616 or 38015 or 119587 or 127214 or 189361 or 40367 or 122923 or 36363 or 1159629 or 1130591

1330. Asparaginase (r266), EC 3.5.1.1
   L-Asparagine (extracellular) + Water (extracellular) => L-Aspartate (extracellular) + Ammonia (extracellular)  (extracellular)
   Genes: asparaginase or 187609

1331. Glutaminase A (r292), EC 3.5.1.2
   L-Glutamine (extracellular) + Water (extracellular) => L-Glutamate (extracellular) + Ammonia (extracellular)  (extracellular)
   Genes: 197415 or 208953 or asparaginase or 1123146

1332. 3',5'-cyclic-nucleotide phosphodiesterase (r540), EC 3.1.4.17
   Water (extracellular) + 3',5'-Cyclic AMP (extracellular) => AMP (extracellular)  (extracellular)
   Genes: 36176 or 195992

1333. Naringinase (r1902b), EC 3.2.1.66
   Water (extracellular) + Quercitrin <=> Quercetin + L-Rhamnose (extracellular)  (extracellular)

1334. Quercetin 2,3-dioxygenase (r2098), EC 1.13.11.24
   Oxygen (extracellular) + Quercetin => Carbon monoxide + 2-(3,4-dihydroxybenzoyloxy)-4,6-dihydroxybenzoic acid  (extracellular)
   Genes: Q23D

1335. Splitting of oxygenated quercetin (r2100)
   Water (extracellular) + 2-(3,4-dihydroxybenzoyloxy)-4,6-dihydroxybenzoic acid => Protocatechuate (extracellular) + Phloroglucinol carboxylic acid  (extracellular)

1336. Acid trehalase (r1943), EC 3.2.1.28
   Water (extracellular) + alpha,alpha-Trehalose (extracellular) => 2 alpha-D-Glucose (extracellular)  (extracellular)
   Genes: treA

1337. Acetyl esterases (r2039), EC 3.1.1.72
   Acetylxylan + Water (extracellular) => Acetate (extracellular) + Xylan  (extracellular)
   Genes: 1163630

1338. Xyalanse (r2046), EC 3.2.1.156
   Water (extracellular) + Xylan => D-Xylose (extracellular)  (extracellular)
   Genes: 1101334 or xynA or xlnD

1339. Acetyl esterase (r2040), EC 3.1.1.-
   Celluloseacetate + Water (extracellular) => Acetate (extracellular) + Cellulose  (extracellular)
   Genes: 1163630

1340. Cellobiohydrolase (r2173), EC 3.2.1.91
   2 Cellulose + Water (extracellular) => Cellobiose (extracellular)  (extracellular)
   Genes: cbhA or cbhB

1341. Acetyl esterase (r2041), EC 3.1.1.-
   Acetylated starch + Water (extracellular) => Acetate (extracellular) + Starch  (extracellular)
   Genes: 1163630

1342. alpha-amylase (r2106), EC 3.2.1.1
   Water (extracellular) + Starch => D-Glucose (extracellular)  (extracellular)
   Genes: amyD or glaA or 1094535 or amyA

1343. Ferulic acid esterase (r2047), EC 3.1.1.1
   Feruloylated arabinoxylan + Water (extracellular) => Arabinoxylan + Ferulic acid (extracellular)  (extracellular)
   Genes: 1177354 or faeB

1344. Arabinoxylan-arabinofuranohydrolase (r2672)
   Arabinoxylan + Water (extracellular) => L-Arabinose (extracellular) + Xylan  (extracellular)
   Genes: axdA

1345. Ferulic acid esterase (r2048), EC 3.1.1.1
   Cinnamoylated arabinoxylan + Water (extracellular) => Arabinoxylan + Cinnamic acid  (extracellular)
   Genes: 1177354 or faeB

1346. Phenacrylate decarboxylase (r2084), EC 4.1.1.102
   Cinnamic acid => Carbon dioxide (extracellular) + Styrene  (extracellular)
   Genes: 1093051 and padA1

1347. Extracellular lipase; Phospholipase A (r2049)
   3 Water (extracellular) + Tricaprin => 3 Decanoate (extracellular) + Glycerol (extracellular)  (extracellular)
   Genes: 1145796 or plp15

1348. Galactolipase (r2050), EC 3.1.1.26
   2 Water (extracellular) + Monogalactosyl-diacylglycerol => 2 Carboxylic acid + Galactosylglycerol  (extracellular)
   Genes: 1145796

1349. Lysophospholipase (r2051), EC 3.1.1.5
   Water (extracellular) + Monoacyl-choline => Carboxylic acid + Glycerol-3-phosphatidylcholine  (extracellular)
   Genes: 1145796 or plp03 or plp15 or plp26 or LLPL-2 or 1123062

1350. Phytase (r2052), EC 3.1.3.8
   5 Water (extracellular) + Phytic acid => 1D-myo-inositol 1-phosphate + 5 Orthophosphate (extracellular)  (extracellular)
   Genes: phyA or 1189522

1351. Acid phosphatase (r2156)
   1D-myo-inositol 1-phosphate + Water (extracellular) => myo-Inositol + Orthophosphate (extracellular)  (extracellular)
   Genes: 1189522

1352. Tannase (r2074), EC 3.1.1.20
   Gallocatechin gallate + Water (extracellular) => Gallic acid + (−)-gallocatechin  (extracellular)
   Genes: bglA

1353. Chlorogenic acid hydrolase (r2075), EC 3.1.1.42
   chlorogenic acid + Water (extracellular) <=> trans-caffeic acid + Quinate (extracellular)  (extracellular)
   Genes: ChlE

1354. beta-glycosidase (r2099)
   Water (extracellular) + Rutin => Quercetin + Rutinose  (extracellular)

1355. alpha-L-rhamnosidase (r2101), EC 3.2.1.40
   Water (extracellular) + Rutinose => D-Glucose (extracellular) + L-Rhamnose (extracellular)  (extracellular)

1356. alpha-l-rhamnosidase (r2102), EC 3.2.1.40
   Water (extracellular) + Naringin => naringenin 7-O-β-D-glucoside + L-Rhamnose (extracellular)  (extracellular)
   Genes: rha1 or amyA

1357. beta-glucosidase (r2103)
   Water (extracellular) + naringenin 7-O-β-D-glucoside => D-Glucose (extracellular) + Naringenin  (extracellular)

1358. alpha-L-rhamnosidase (r2104), EC 3.2.1.40
   Water (extracellular) + Rutin => quercetin 3-O-β-D-glucopyranoside + L-Rhamnose (extracellular)  (extracellular)
   Genes: rha1 or amyA

1359. alpha-L-rhamnosidase (r2105), EC 3.2.1.40
   Water (extracellular) + Hesperidin => hesperetin 7-O-β-D-glucoside + L-Rhamnose (extracellular)  (extracellular)
   Genes: rha1 or amyA

1360. Amine oxidase (r2122), EC 1.4.3.6
   Benzylamine (extracellular) + Water (extracellular) + Oxygen (extracellular) => Benzaldehyde + Hydrogen peroxide (extracellular) + Ammonia (extracellular)  (extracellular)
   Genes: aoI

1361. Spontaneous oxidation of methionine (NE19)
   Hydrogen peroxide (extracellular) + L-Methionine (extracellular) => Water (extracellular) + Methionine S-oxide  (extracellular)

1362. Amine oxidase (r2123), EC 1.4.3.6
   Water (extracellular) + n-hexylamine + Oxygen (extracellular) => Hydrogen peroxide (extracellular) + hexanal + Ammonia (extracellular)  (extracellular)
   Genes: aoI

1363. Amine oxidase (r2124), EC 1.4.3.6
   Butylamine (extracellular) + Water (extracellular) + Oxygen (extracellular) => Butanal + Hydrogen peroxide (extracellular) + Ammonia (extracellular)  (extracellular)
   Genes: aoI

1364. Amine oxidase (r2125), EC 1.4.3.6
   Water (extracellular) + Oxygen (extracellular) + propylamine => Hydrogen peroxide (extracellular) + Ammonia (extracellular) + Propionaldehyde (extracellular)  (extracellular)
   Genes: aoI

1365. Amine oxidase (r2126), EC 1.4.3.4
   Water (extracellular) + Oxygen (extracellular) + Phenylethylamine => Hydrogen peroxide (extracellular) + Ammonia (extracellular) + Phenylacetaldehyde (extracellular)  (extracellular)
   Genes: aoI

1366. endo-beta-1,4-mannanase (r2146), EC 3.2.1.25
   2 beta-1,4-Mannan + Water (extracellular) => beta-mannobiose  (extracellular)
   Genes: 1143160 or mndA

1367. endo-beta-1,4-mannanase (r2845), EC 3.2.1.25
   beta-mannobiose + Water (extracellular) => 2 D-Mannose (extracellular)  (extracellular)
   Genes: 1143160 or mndA

1368. alpha-xylosidase (r2147), EC 3.2.1.177
   Water (extracellular) + xyloglucan (beta-1,4-glucose backbone with alpha-6,1-Xylose) => 1,4-beta-D-glucan + D-Xylose (extracellular)  (extracellular)
   Genes: AxlA or AnXEG12A

1369. endo-glucanase (r2149), EC 3.2.1.84
   1,4-beta-D-glucan + Water (extracellular) => D-Glucose (extracellular)  (extracellular)
   Genes: 1164871 or eglA or EglC or 1109200

1370. exo-inulinase (r2148), EC 3.2.1.7
   Water (extracellular) + Inulin => D-Fructose (extracellular)  (extracellular)
   Genes: inuE or 1096235

1371. Endo-Polygalacturonase (r2150)
   Water (extracellular) + Polygalacturonate => D-Galacturonate (extracellular)  (extracellular)
   Genes: pgaA or pgaII or pgeE or pgaC or pgaI or pgaB

1372. Pectin methyl esterase (r2151), EC 3.1.1.11
   Water (extracellular) + Methylated galacturonate => Methanol (extracellular) + Polygalacturonate  (extracellular)
   Genes: pmeA

1373. endo-alpha-1,3-glucanase (r2152), EC 3.2.1.84
   alpha 1,3-glucan + Water (extracellular) => D-Glucose (extracellular)  (extracellular)
   Genes: agnB

1374. alpha-arabinofuranosidase (r2153), EC 3.2.1.55
   Arabinan + Water (extracellular) => L-Arabinose (extracellular)  (extracellular)
   Genes: 1183792 or abnA

1375. Rhamnogalacturonan Hydrolase (r2154)
   Water (extracellular) + 2 Proton (extracellular) + Rhamnogalacturonan => D-Galacturonate (extracellular) + L-Rhamnose (extracellular)  (extracellular)
   Genes: rhgA or rhgB

1376. 1,2-alpha-mannosidase (r2157), EC 3.2.1.24
   1,2-alpha-mannobiose + Water (extracellular) => 2 D-Mannose (extracellular)  (extracellular)

1377. Phloretin hydrolase (r2161), EC 3.7.1.4
   Water (extracellular) + Phloretin => Phloretic acid + Phloroglucinol  (extracellular)
   Genes: 213437

1378. Deglycosylation of Phlorizin; Glucosidase (r2162)
   Water (extracellular) + Phlorizin => D-Glucose (extracellular) + Phloretin  (extracellular)

1379. Phytase side reaction (r2172)
   Water (extracellular) + O-Phosphotyrosine => Orthophosphate (extracellular) + L-Tyrosine (extracellular)  (extracellular)
   Genes: 1189522

1380. L-methioninase (r2179), EC 4.4.1.11
   Water (extracellular) + Proton (extracellular) + L-Methionine (extracellular) => Methanethiol + Ammonium + 2-Oxobutanoate  (extracellular)
   Genes: 1161640

1381. Glycyrrhizinate beta-glucuronidase (r2187), EC 3.2.1.128
   Glycyrrhizinic acid + Water (extracellular) => 2-(β-D-glucopyranosyluronic acid)-D-glucuronic acid + Glycyrrhetinic acid  (extracellular)

1382. Putrescine oxidase (r2309), EC 1.4.3.10
   Water (extracellular) + Oxygen (extracellular) + Putrescine => 4-aminobutanal + Hydrogen peroxide (extracellular) + Ammonia (extracellular)  (extracellular)
   Genes: 1101119

1383. Lipase (r2337), EC 3.1.1.3
   3 Water (extracellular) + Triolein => 3 Octadecenoate (extracellular) + Glycerol (extracellular)  (extracellular)

1384. Urethane amidohydrolase (decarboxylating) (r2359), EC 3.5.1.75
   Water (extracellular) + Urethane => Carbon dioxide (extracellular) + Ethanol (extracellular) + Ammonia (extracellular)  (extracellular)

1385. Beta-glucosidase (beta-1,6) (r2617), EC 3.2.1.21
   Gentiobiose + Water (extracellular) => 2 D-Glucose (extracellular)  (extracellular)

1386. Alpha-glucosidase (alpha-1,3) (r2618), EC 3.2.1.84
   Water (extracellular) + Turanose => D-Fructose (extracellular) + alpha-D-Glucose (extracellular)  (extracellular)

1387. Amine oxidase (r2647), EC 1.4.3.4
   Water (extracellular) + Oxygen (extracellular) + Tyramine => Hydrogen peroxide (extracellular) + Ammonia (extracellular) + Tyrosol  (extracellular)
   Genes: aoI

1388. Amine oxidase (r2648), EC 1.4.3.4
   Water (extracellular) + Histamine + Oxygen (extracellular) => Hydrogen peroxide (extracellular) + Histaminol + Ammonia (extracellular)  (extracellular)
   Genes: aoI

1389. Arbutin beta-glucosidase (r2656)
   Arbutin + Water (extracellular) => D-Glucose (extracellular) + Hydroquinone  (extracellular)

1390. Amygdalin beta-glucosidase (r2657), EC 3.2.1.117
   Water (extracellular) + (R)-amygdalin => D-Glucose (extracellular) + (R)-prunasin  (extracellular)

1391. Prunasin beta-glucosidase (r2658)
   Water (extracellular) + (R)-prunasin => D-Glucose (extracellular) + (R)-Mandelonitrile  (extracellular)

1392. Maltitol alpha-glucosidase (r2660)
   Water (extracellular) + Maltitol => alpha-D-Glucose (extracellular) + D-Sorbitol (extracellular)  (extracellular)

1393. Palatinose hydrolase (r2661)
   Water (extracellular) + Palatinose => D-Fructose (extracellular) + alpha-D-Glucose (extracellular)  (extracellular)

1394. Glucoamylase (r2668), EC 3.2.1.48
   Glycogen + Water (extracellular) => alpha-D-Glucose (extracellular)  (extracellular)
   Genes: glaA

1395. Amidase (r2691), EC 3.5.1.4
   Water (extracellular) + Proton (extracellular) + Propionamide => Ammonium + Propanoate (extracellular)  (extracellular)
   Genes: ZDO or ZDK

1396. acetamidase (r2692), EC 3.5.1.4
   acetamide + Water (extracellular) => Acetate (extracellular) + Ammonia (extracellular)  (extracellular)
   Genes: ZDO

1397. acetamidase (r1914), EC 3.5.1.4
   acetamide + H2O => Acetate + Ammonia  (cytoplasm)
   Genes: amdS

1398. Invertase (r1916), EC 3.2.1.26
   H2O + Sucrose => D-Fructose + alpha-D-Glucose  (cytoplasm)
   Genes: sucB

1399. Cyanide hydratase (r1918), EC 4.2.1.66
   H2O + Cyanide => Formamide  (cytoplasm)
   Genes: NitAn1

1400. Formamidase (r1919), EC 2.5.1.49
   Formamide + H2O => Formate + Ammonia  (cytoplasm)
   Genes: 1212523

1401. Arylacetonitrilase (r1921), EC 3.5.5.1
   2 H2O + Phenylacetonitrile => Ammonia + Phenylacetate  (cytoplasm)
   Genes: NitAn or NitAn2

1402. Mandelonitrilase (r1923), EC 3.5.5.1
   2 H2O + (R)-Mandelonitrile => (R)-Mandelate + Ammonia  (cytoplasm)
   Genes: NitAn or NitAn2

1403. D-mandelate dehydrogenase (r974), EC 1.1.1.379
   (R)-Mandelate + NAD+ <=> Benzoylformate + NADH  (cytoplasm)

1404. L-mandelate dehydrogenase (r975), EC 1.1.99.31
   (S)-Mandelate + NAD+ <=> Benzoylformate + NADH  (cytoplasm)

1405. Benzoylformate decarboxylase (r976), EC 4.1.1.7
   Benzoylformate => Benzaldehyde + CO2  (cytoplasm)
   Genes: 52239

1406. Mandelonitrilase (r1924), EC 3.5.5.1
   2 H2O + (S)-Mandelonitrile => (S)-Mandelate + Ammonia  (cytoplasm)
   Genes: NitAn2

1407. nygerone A synthesis (r1956)
   N-phenylacetamide => nygerone A  (cytoplasm)

1408. 5-aminolevulinic acid dehydratase (r2014), EC 4.2.1.24
   2 5-aminolevulinic acid => 2 H2O + Porphobilinogen  (cytoplasm)
   Genes: hemB

1409. Ferroxidase (r2026), EC 1.16.3.1
   Fe2+ => Fe3+  (extracellular)
   Genes: 1142800

1410. Iron binding to coprogen B (NE12)
   Coprogen B without iron bound + Fe3+ => Coprogen B with iron bound + 3 Proton (extracellular)  (extracellular)

1411. Superoxide dismutase (r2180), EC 1.15.1.1
   Proton (extracellular) + Superoxide => Hydrogen peroxide (extracellular) + Oxygen (extracellular)  (extracellular)
   Genes: Mn-SOD

1412. Sulfhydryl oxidase (Sox) (r285), EC 1.8.3.3
   2 L-Cysteine (extracellular) + Oxygen (extracellular) => Cystine + Hydrogen peroxide (extracellular)  (extracellular)
   Genes: 1161581

1413. Sulfhydryl oxidase (r2044), EC 1.8.3.2
   Oxygen (extracellular) + 2 Glutathione => Hydrogen peroxide (extracellular) + Oxidized glutathione  (extracellular)

1414. Catechol oxidase (r2801), EC 1.1.3.14
   2 Catechol + Oxygen (extracellular) => 2 1,2-benzoquinone + 2 Water (extracellular)  (extracellular)
   Genes: 1142820

1415. Regernation of extracellular FAD (r2813)
   FADH2 (extracellular) + Oxygen (extracellular) => FAD (extracellular) + Hydrogen peroxide (extracellular)  (extracellular)

1416. Iron uptake of ferrichrome (r2820)
   Ferrichrome (no iron bound); Deferrichrome + Fe3+ => Ferrichrome (iron bound) + 3 Proton (extracellular)  (extracellular)

1417. Mevalonyl-CoA ligase (r2031)
   ATP + CoA + (R)-Mevalonate => AMP + Mevalonyl-CoA + Pyrophosphate  (peroxisome)
   Genes: 1161212

1418. Mevalonyl-CoA hydratase (r2032)
   Mevalonyl-CoA => Anhydromevalonyl-CoA + H2O  (peroxisome)
   Genes: 1186777

1419. Anhydromevalonyl-CoA transferase (r2033)
   Anhydromevalonyl-CoA + N5-hydroxy-L-ornithine => CoA + N(5)-anhydromevalonyl-N(5)-hydroxy-L-ornithine  (peroxisome)
   Genes: 1109965

1420. Coprogen B synthase (r2034)
   3 N(5)-anhydromevalonyl-N(5)-hydroxy-L-ornithine => Coprogen B without iron bound + 3 H2O  (cytoplasm)
   Genes: 1186774

1421. Orcinol hydroxylase (r2077), EC 1.14.13.6
   NADPH + Oxygen + Orcinol => 2,3,5-trihydroxytoluene + H2O + NADP+  (cytoplasm)

1422. Unknown intermediates (r2365)
   2,3,5-trihydroxytoluene + H2O + Oxygen => Acetate + Acetylpyruvic acid  (cytoplasm)

1423. Acetylpyruvate hydrolase (r2364), EC 3.7.1.6
   Acetylpyruvic acid + H2O => Acetate + Pyruvate  (cytoplasm)
   Genes: 1156829

1424. Phenacrylate decarboxylase (r2085), EC 4.1.1.102
   Sorbic acid => 1,3-pentadiene + Carbon dioxide (extracellular)  (extracellular)
   Genes: padA1 and 1093051

1425. Oxygenation of gallic acid (r2096)
   Gallic acid + Oxygen => Oxygenated gallic acid; 4-carboxy-2-hydroxyhexa-2,4-dienedioic acid  (cytoplasm)

1426. Decarboxylation of oxygenated gallic acid (r2097)
   NADPH + Oxygen + Oxygenated gallic acid; 4-carboxy-2-hydroxyhexa-2,4-dienedioic acid => cis-Aconitate + CO2 + H2O + NADP+  (cytoplasm)

1427. D-aminoacid oxidase (r2108), EC 1.4.3.3
   D-Phenylalanine + H2O + Oxygen => Hydrogen peroxide + Ammonia + Phenylpyruvate  (cytoplasm)

1428. Agmatine oxidase (r2115), EC 1.4.3.21
   Agmatine + H2O + Oxygen => 4-Guanidinobutyraldehyde + Hydrogen peroxide + Ammonia  (cytoplasm)

1429. 4-Guanidinobutyraldehyde dehydrogenase (r2116), EC 1.2.1.54
   4-Guanidinobutyraldehyde + H2O + NAD+ => 4-Guanidinobutanoate + NADH  (cytoplasm)

1430. Methylamine oxidase (r2119), EC 1.4.3.6
   H2O + Methylamine + Oxygen => Formaldehyde + Hydrogen peroxide + Ammonia  (cytoplasm)
   Genes: MeAO

1431. Amine oxidase (r2121), EC 1.4.3.6
   H2O + n-hexylamine + Oxygen => Hydrogen peroxide + hexanal + Ammonia  (cytoplasm)
   Genes: MeAO or maoN

1432. Pimelyl-CoA Synthetase (r2131), EC 6.2.1.14
   ATP + CoA + Pimelic acid => AMP + 6-Carboxyhexanoyl-CoA + Pyrophosphate  (peroxisome)
   Genes: 1176684

1433. 8-Amino-7-oxononanoate synthase (r108), EC 2.3.1.47
   L-Alanine + 6-Carboxyhexanoyl-CoA => 8-Amino-7-oxononanoate; KAPA + CO2 + CoA  (peroxisome)
   Genes: bioF

1434. (2R,3S)-dimethylmalate lyase (r2158), EC 4.1.3.32
   (2R,3S)-2,3-dimethylmalic acid => Propanoate + Pyruvate  (cytoplasm)
   Genes: DMML

1435. N-ribosyl-purine ribohydrolase (r2160), EC 3.2.2.1
   H2O + NAD+ => Adenine + Deadenylated NAD  (cytoplasm)
   Genes: 55818

1436. Hydration of NADH at high temperatures (NE15)
   H2O + NADH => (R)-NADHX  (cytoplasm)

1437. NADHX epimerase (r2163)
   (S)-NADHX <=> (R)-NADHX  (cytoplasm)
   Genes: 1220597

1438. Hydration of NADH at high temperatures (NE16)
   H2O + NADH => (S)-NADHX  (cytoplasm)

1439. NADHX reductase (r2164)
   ATP + (S)-NADHX => ADP + NADH + Orthophosphate  (cytoplasm)
   Genes: 1186340

1440. Hydration of NADPH at high temperatures (NE17)
   H2O + NADPH => (R)-NADPHX  (cytoplasm)

1441. NADPHX epimerase (r2165)
   (R)-NADPHX <=> (S)-NADPHX  (cytoplasm)
   Genes: 1220597

1442. NADPHX reductase (r2166)
   ATP + (S)-NADPHX => ADP + NADPH + Orthophosphate  (cytoplasm)
   Genes: 1186340

1443. Hydration of NADPH at high temperatures (NE18)
   H2O + NADPH => (S)-NADPHX  (cytoplasm)

1444. Glyceraldehyde 3-phosphate dehydrogenase side activity (r2167)
   H2O + NADH => (R)-NADHX  (cytoplasm)
   Genes: gpdA

1445. Glyceraldehyde 3-phosphate dehydrogenase side activity (r2168)
   H2O + NADH => (S)-NADHX  (cytoplasm)
   Genes: gpdA

1446. Glyceraldehyde 3-phosphate dehydrogenase side activity (r2169)
   H2O + NADPH => (R)-NADPHX  (cytoplasm)
   Genes: gpdA

1447. Glyceraldehyde 3-phosphate dehydrogenase side activity (r2170)
   H2O + NADPH => (S)-NADPHX  (cytoplasm)
   Genes: gpdA

1448. Arsenate reductase (r2176)
   Arsenic acid + NADPH => Arsenous acid + H2O + NADP+  (cytoplasm)
   Genes: 43869

1449. Arsenate reductase (r2177)
   Arsenic acid + NADH => Arsenous acid + H2O + NAD+  (cytoplasm)
   Genes: 43869

1450. Indoleacetaldoxime dehydratase (r2185), EC 4.99.1.6
   (E)-indol-3-ylacetaldoxime => 3-Indoleacetonitrile + Water (extracellular)  (extracellular)

1451. Gallate decarboxylase (r2186), EC 4.1.1.59
   Gallic acid => CO2 + pyrogallol  (cytoplasm)

1452. Catalase (r2315), EC 1.11.1.6
   2 Hydrogen peroxide => 2 H2O + Oxygen  (peroxisome)
   Genes: 213578 or 206591 or 1181727 or 1142353

1453. Superoxide dismutase (r2320), EC 1.15.1.1
   H+ + Superoxide => Hydrogen peroxide + Oxygen (mitochondrial)  (mitochondria)
   Genes: sodB

1454. Alternative Oxidase (aox; Mitochondrial ubiquinol oxidase) (r238)
   0.5 Oxygen (mitochondrial) + Ubiquinol (mitochondrial) => Water (mitochondrial) + Ubiquinone (mitochondrial)  (mitochondria)
   Genes: aox1

1455. Coproporphyrinogen oxidase (r2021), EC 1.3.3.3
   Coproporphyrinogen III + Oxygen (mitochondrial) => 2 CO2 + 2 Water (mitochondrial) + Protoporphyrinogen IX  (mitochondria)
   Genes: hemF

1456. Protoporphyrinogen oxidase (r2022), EC 1.3.3.4
   3 Oxygen (mitochondrial) + Protoporphyrinogen IX => 3 Hydrogen peroxide + Protoporphyrin IX  (mitochondria)
   Genes: 38807

1457. Protoporphyrin ferrochelatase (r2024), EC 4.99.1.1
   Fe2+ + Protoporphyrin IX => Heme b + 2 H+  (mitochondria)
   Genes: 1120154

1458. Aminoacyl-tRNA synthetase (Val) (r2403)
   ATP + Aminoacyl-tRNA (Val) + L-Valine => Aminoacyl-tRNA (Val) loaded + AMP + Pyrophosphate  (cytoplasm)
   Genes: 1124976

1459. Aminoacyl-tRNA synthetase (Leu) (r2408)
   ATP + L-Leucine + Aminoacyl-tRNA (Leu) => Aminoacyl-tRNA (Leu) loaded + AMP + Pyrophosphate  (cytoplasm)
   Genes: 1163928 or 1169400

1460. Aminoacyl-tRNA synthetase (Ile) (r2410)
   ATP + L-Isoleucine + Aminoacyl-tRNA (Ile) => Aminoacyl-tRNA (Ile) loaded + AMP + Pyrophosphate  (cytoplasm)
   Genes: 1161049 or 1103172

1461. Aminobutyraldehyde dehydrogenase (r2348), EC 1.2.1.19
   4-aminobutanal + H2O + NAD+ => 4-Aminobutanoate + NADH  (cytoplasm)

1462. Alkanesulfonate monooxygenase (r2360), EC 1.14.14.5
   Ethanesulfonic acid + NADPH + Oxygen => Acetaldehyde + H2O + Sulfite + NADP+  (cytoplasm)
   Genes: 1153641

1463. Hydroquinone oxygenase (r2363), EC 1.14.13.-
   Hydroquinone + NADPH + Oxygen => Benzene-1,2,4-triol + H2O + NADP+  (cytoplasm)

1464. 3 cycles of beta oxidation + isomerization (r2366)
   Octadecenoyl-CoA + 3 CoA + 3 FAD + 3 H2O + 3 NAD+ => 3 Acetyl coenzyme A + Dodec-2-enoyl-CoA + 3 FADH2 + 3 NADH  (peroxisome)

1465. Regernation of peroxisomal FAD (r2369)
   FADH2 + Oxygen => FAD + Hydrogen peroxide  (peroxisome)

1466. D-arabinono-1,4-lactone oxidase (r2383), EC 1.1.3.37
   D-Arabinono-1,4-lactone + Oxygen => D-erythro-ascorbic acid; dehydro-D-arabinono-1,4-lactone + Hydrogen peroxide  (cytoplasm)
   Genes: 1137861

1467. DNA-directed DNA polymerase (DNApolymm)
   dATP + dCTP + dGTP + dTTP => Deoxyribonucleic acid  (mitochondria)
   Genes: 1116350

1468. DNA-directed RNA polymerase (RNApolymm)
   ATP (mitochondrial) + CTP + GTP (mitochondrial) + UTP => Ribonucleic acid  (mitochondria)
   Genes: 1104734

1469. Lumped beta oxidation for unsaturated fatty acid (r2586)
   Octadecadienoyl-CoA + 7 CoA + 7 FAD + 9 H2O + 9 NAD+ => Acetoacetyl coenzyme A + 7 Acetyl coenzyme A + 7 FADH2 + 9 NADH  (peroxisome)

1470. Lumped beta oxidation for unsaturated fatty acid (r2588)
   Octadecatrienoyl-CoA + 7 CoA + 6 FAD + 9 H2O + 9 NAD+ => Acetoacetyl coenzyme A + 7 Acetyl coenzyme A + 6 FADH2 + 9 NADH  (peroxisome)

1471. Lumped beta oxidation for unsaturated fatty acid (r2592)
   Heptadecenoyl-CoA + 7 CoA + 6 FAD + 8 H2O + 8 NAD+ => 7 Acetyl coenzyme A + 6 FADH2 + 8 NADH + Propanoyl-CoA  (peroxisome)

1472. Lumped beta oxidation for unsaturated fatty acid (r2594)
   Hexadecadienoyl-CoA + 6 CoA + 6 FAD + 8 H2O + 8 NAD+ => Acetoacetyl coenzyme A + 6 Acetyl coenzyme A + 6 FADH2 + 8 NADH  (peroxisome)

1473. Lumped beta oxidation for unsaturated fatty acid (r2596)
   Hexadecenoyl-CoA + 6 CoA + 7 FAD + 8 H2O + 8 NAD+ => Acetoacetyl coenzyme A + 6 Acetyl coenzyme A + 7 FADH2 + 8 NADH  (peroxisome)

1474. Lumped beta oxidation for unsaturated fatty acid (r2599)
   Tetradecenoyl-CoA + 5 CoA + 6 FAD + 7 H2O + 7 NAD+ => Acetoacetyl coenzyme A + 5 Acetyl coenzyme A + 6 FADH2 + 7 NADH  (peroxisome)

1475. Acyl-CoA synthetase (r2621), EC 6.2.1.3
   ATP + CoA + Sebacic acid => AMP + Sebacoyl-CoA + Pyrophosphate  (peroxisome)
   Genes: 1176684

1476. Acyl-CoA synthetase (r2622), EC 6.2.1.3
   ATP + Decanoate + CoA => AMP + Decanoyl-CoA + Pyrophosphate  (peroxisome)
   Genes: 1176684 or FaaB

1477. Acyl-CoA synthetase (r2624), EC 6.2.1.3
   ATP + Octanoate + CoA => AMP + Octanoyl-CoA + Pyrophosphate  (peroxisome)
   Genes: 1176684 or FaaB

1478. Acyl-CoA synthetase (r2626), EC 6.2.1.3
   ATP + Hexanoate + CoA => AMP + Hexanoyl-CoA + Pyrophosphate  (peroxisome)
   Genes: 1176684 or FaaB

1479. Acyl-CoA synthetase (r2628), EC 6.2.1.3
   ATP + Heptanoate + CoA => AMP + Heptanoyl-CoA + Pyrophosphate  (peroxisome)
   Genes: 1176684 or FaaB

1480. AMP deaminase (r2646), EC 3.5.4.6
   AMP + H2O => IMP + Ammonia  (cytoplasm)
   Genes: 1221219

1481. Iron sulfur cluster formation (4Fe4S) (r2674)
   4 L-Cysteine + 4 Fe2+ => Iron-sulfur cluster (4F4S) + 4 L-Alanine (mitochondrial)  (mitochondria)
   Genes: 1146633 and 1141511 and 1147518

1482. Iron sulfur cluster formation (2Fe2S) (r2675)
   2 L-Cysteine + 2 Fe2+ => Iron-sulfur cluster (2F2S) + 2 L-Alanine (mitochondrial)  (mitochondria)
   Genes: 1146633 and 1141511 and 1147518

1483. Alpha-glucosidase (alpha-1,3) (r2679), EC 3.2.1.84
   H2O + Turanose => D-Fructose + alpha-D-Glucose  (cytoplasm)

1484. Vanillyl alcohol oxidase (r2687), EC 1.1.3.38
   Oxygen + Vanillyl alcohol => Hydrogen peroxide + Vanillin  (peroxisome)
   Genes: 1079721

1485. cis-3-hydroxy-L-proline dehydratase (r2698), EC 4.2.1.-
   cis-3-hydroxy-L-proline => H2O + 1-pyrroline-2-carboxylate  (cytoplasm)
   Genes: 1102893

1486. 1-Pyrroline-2-carboxylate reductase (r2700), EC 1.5.1.1
   NADPH + 1-pyrroline-2-carboxylate => NADP+ + L-Proline  (cytoplasm)
   Genes: 1127955

1487. trans-3-hydroxy-L-proline dehydratase (r2699), EC 4.2.1.77
   trans-3-hydroxy-L-proline => H2O + 1-pyrroline-2-carboxylate  (cytoplasm)
   Genes: 51523

1488. GTP cyclohydrolase II (r2702), EC 3.5.4.25
   GTP + 3 H2O => 2,5-diamino-6-(1-D-ribosylamino)pyrimidin-4(3H)-one 5'-phosphate + Formate + Pyrophosphate  (cytoplasm)
   Genes: 47468

1489. HTP reductase (r2704), EC 1.1.1.302
   2,5-diamino-6-(1-D-ribosylamino)pyrimidin-4(3H)-one 5'-phosphate + NADPH => 2,5-diamino-6-(5-phosphono)ribitylamino-4(3H)-pyrimidinone + NADP+  (cytoplasm)
   Genes: 1182075

1490. DRAP deaminase (r2705), EC 3.5.4.26
   2,5-diamino-6-(5-phosphono)ribitylamino-4(3H)-pyrimidinone + H2O => 5-amino-6-(5-phospho-β-D-ribosylamino)uracil + 2 Intracellular protons + Ammonia  (cytoplasm)
   Genes: 1165099 or 1120470

1491. Isocitrate dehydrogenase (NADP+) (r2829), EC 1.1.1.42
   Isocitrate + NADP+ <=> 2-Oxoglutarate + CO2 + NADPH  (peroxisome)
   Genes: icdA

1492. Catalase (r2849), EC 1.11.1.6
   2 Hydrogen peroxide => 2 Water (mitochondrial) + Oxygen (mitochondrial)  (mitochondria)

1493. Acyl-CoA synthetase (r2851), EC 6.2.1.3
   ATP + Eicosanoate + CoA => AMP + Eicosanoyl-CoA + Pyrophosphate  (peroxisome)
   Genes: 1176684 or FaaB

1494. Biotin sulfoxide reductase (r2127), EC 1.-.-.-
   biotin sulfoxide + NADH => Biotin + H2O + NAD+  (cytoplasm)

1495. Spontaneous oxidation of biotin (NE13)
   Biotin + Hydrogen peroxide => biotin sulfoxide + H2O  (cytoplasm)

1496. Biotin sulfoxide reductase (r2128), EC 1.-.-.-
   biotin sulfoxide + NADPH => Biotin + H2O + NADP+  (cytoplasm)